Nucleotide metabolism - Aminipila butyrica
KEGG pathway abut01232
Organism: Aminipila butyrica (Prokaryotes > Bacteria > Clostridia > Aminipila)
Projected from a reference pathway through KEGG orthologs, so not all of it need apply to this organism.
Class: Pathway map

## Guanine ribonucleotide biosynthesis, IMP => GDP,GTP (module M00050, partly present)
1) IMP => Xanthosine 5'-phosphate. IMP + NAD+ + H2O <=> Xanthosine 5'-phosphate + NADH + H+ (R01130, EC 1.1.1.205). Catalysed by IMP dehydrogenase: Ami103574_14300.
2) Xanthosine 5'-phosphate => GMP. ATP + Xanthosine 5'-phosphate + Ammonia <=> AMP + Diphosphate + GMP (R01230, EC 6.3.5.2). Catalysed by GMP synthase (glutamine-hydrolysing): guaA (Ami103574_14295). Alternatively: ATP + Xanthosine 5'-phosphate + L-Glutamine + H2O <=> AMP + Diphosphate + GMP + L-Glutamate (R01231, EC 6.3.5.2). Catalysed by GMP synthase (glutamine-hydrolysing): guaA.
3) GMP <=> GDP. ATP + GMP <=> ADP + GDP (R00332, EC 2.7.4.8). Catalysed by guanylate kinase: gmk (Ami103574_06650).
4) GDP <=> GTP. Reaction R00330. No gene is listed for this step.

## Adenine ribonucleotide degradation, AMP => Urate (module M00958, partly present)
1) AMP => IMP. Reaction R00181. No gene is listed for this step.
2) IMP => Inosine. IMP + H2O <=> Inosine + Orthophosphate (R01126, EC 3.1.3.5). Catalysed by 5'/3'-nucleotidase: surE (Ami103574_15505).
3) From the substrate of step 1: AMP => Adenosine. AMP + H2O <=> Adenosine + Orthophosphate (R00183, EC 3.1.3.5). Catalysed by 5'/3'-nucleotidase: surE.
4) Adenosine => Inosine. Adenosine + H2O <=> Inosine + Ammonia (R01560, EC 3.5.4.4). Catalysed by purine-nucleoside/S-methyl-5'-thioadenosine phosphorylase / adenosine deaminase: pgeF (Ami103574_00680).
5) Inosine <=> Hypoxanthine. Inosine + Orthophosphate <=> Hypoxanthine + alpha-D-Ribose 1-phosphate (R01863, EC 2.4.2.1). Catalysed by purine-nucleoside phosphorylase: deoD (Ami103574_09515); purine-nucleoside/S-methyl-5'-thioadenosine phosphorylase / adenosine deaminase: pgeF.
6) Hypoxanthine => Xanthine. Reaction R01768 or R01769. No gene is listed for this step.
7) Xanthine => Urate. Reaction R02103 or R02107. No gene is listed for this step.

## Adenine ribonucleotide biosynthesis, IMP => ADP,ATP (module M00049, partly present)
1) IMP => N6-(1,2-Dicarboxyethyl)-AMP. GTP + IMP + L-Aspartate <=> GDP + Orthophosphate + N6-(1,2-Dicarboxyethyl)-AMP (R01135, EC 6.3.4.4). Catalysed by adenylosuccinate synthase: Ami103574_01670.
2) N6-(1,2-Dicarboxyethyl)-AMP => AMP. N6-(1,2-Dicarboxyethyl)-AMP <=> Fumarate + AMP (R01083, EC 4.3.2.2). Catalysed by adenylosuccinate lyase: Ami103574_01665.
3) AMP <=> ADP. ATP + AMP <=> 2 ADP (R00127, EC 2.7.4.3). Catalysed by adenylate kinase: Ami103574_03540.
4) ADP <=> ATP. Reaction R00331. No gene is listed for this step.

## Pyrimidine deoxyribonucleotide biosynthesis, UDP => dTTP (module M00938, partly present)
1) UDP <=> dUDP. Reaction R02018. No gene is listed for this step.
2) dUDP <=> dUTP. Reaction R02331. No gene is listed for this step.
3) dUTP => dUMP. dUTP + H2O <=> dUMP + Diphosphate (R02100, EC 3.6.1.23). Catalysed by dUTP diphosphatase: Ami103574_09225.
4) dUMP => dTMP. dUMP + 5,10-Methylenetetrahydrofolate <=> Dihydrofolate + dTMP (R02101, EC 2.1.1.45). Catalysed by thymidylate synthase: thyA (Ami103574_13550).
5) dTMP => dTDP. ATP + dTMP <=> ADP + dTDP (R02094, EC 2.7.4.9). Catalysed by dTMP kinase: Ami103574_12830.
6) dTDP <=> dTTP. Reaction R02093. No gene is listed for this step.

## Guanine ribonucleotide degradation, GMP => Urate (module M00959, partly present)
1) GMP => Guanosine. GMP + H2O <=> Guanosine + Orthophosphate (R01227, EC 3.1.3.5). Catalysed by 5'/3'-nucleotidase: surE.
2) Guanosine <=> Guanine. Guanosine + Orthophosphate <=> Guanine + alpha-D-Ribose 1-phosphate (R02147, EC 2.4.2.1). Catalysed by purine-nucleoside phosphorylase: deoD; purine-nucleoside/S-methyl-5'-thioadenosine phosphorylase / adenosine deaminase: pgeF.
3) Guanine => Xanthine. Reaction R01676. No gene is listed for this step.
4) Xanthine => Urate. Reaction R02103 or R02107. No gene is listed for this step.

## Further reactions
* UMP <=> UDP. ATP + UMP <=> ADP + UDP (R00158, EC 2.7.4.22). Catalysed by uridylate kinase: Ami103574_06680.
* Hypoxanthine => IMP. IMP + Diphosphate <=> Hypoxanthine + 5-Phospho-alpha-D-ribose 1-diphosphate (R01132, EC 2.4.2.8). Catalysed by hypoxanthine phosphoribosyltransferase: hpt (Ami103574_03790).
* dGTP => Deoxyguanosine. dGTP + H2O <=> Deoxyguanosine + Triphosphate (R01856, EC 3.1.5.1). Catalysed by dGTPase: Ami103574_09150, Ami103574_10700.
* dGMP => Deoxyguanosine. dGMP + H2O <=> Deoxyguanosine + Orthophosphate (R01968, EC 3.1.3.5). Catalysed by 5'/3'-nucleotidase: surE.
* Deoxyguanosine <=> Guanine. Deoxyguanosine + Orthophosphate <=> Guanine + 2-Deoxy-D-ribose 1-phosphate (R01969, EC 2.4.2.1). Catalysed by purine-nucleoside phosphorylase: deoD.
* Guanine => GMP. GMP + Diphosphate <=> Guanine + 5-Phospho-alpha-D-ribose 1-diphosphate (R01229, EC 2.4.2.22, 2.4.2.8). Catalysed by hypoxanthine phosphoribosyltransferase: hpt; xanthine phosphoribosyltransferase: Ami103574_03370.
* dGMP <=> dGDP. ATP + dGMP <=> ADP + dGDP (R02090, EC 2.7.4.8). Catalysed by guanylate kinase: gmk.
* Uracil => UMP. UMP + Diphosphate <=> Uracil + 5-Phospho-alpha-D-ribose 1-diphosphate (R00966, EC 2.4.2.9). Catalysed by uracil phosphoribosyltransferase: upp (Ami103574_02200).
* UMP => Uridine. UMP + H2O <=> Uridine + Orthophosphate (R00963, EC 3.1.3.5). Catalysed by 5'/3'-nucleotidase: surE.
* Uridine => UMP. ATP + Uridine <=> ADP + UMP (R00964, EC 2.7.1.48). Catalysed by uridine kinase: udk (Ami103574_01175), Ami103574_03420.
* Uridine => UMP. GTP + Uridine <=> GDP + UMP (R00968, EC 2.7.1.48). Catalysed by uridine kinase: udk, Ami103574_03420.
* Uridine <=> Uracil. Uridine + Orthophosphate <=> Uracil + alpha-D-Ribose 1-phosphate (R01876, EC 2.4.2.2). Catalysed by pyrimidine-nucleoside phosphorylase: Ami103574_11060.
* CMP => Cytidine. CMP + H2O <=> Cytidine + Orthophosphate (R00511, EC 3.1.3.5). Catalysed by 5'/3'-nucleotidase: surE.
* Cytidine => CMP. ATP + Cytidine <=> ADP + CMP (R00513, EC 2.7.1.48). Catalysed by uridine kinase: udk, Ami103574_03420.
* CMP <=> CDP. ATP + CMP <=> ADP + CDP (R00512, EC 2.7.4.25). Catalysed by CMP/dCMP kinase: Ami103574_11365.
* Cytidine => CMP. GTP + Cytidine <=> GDP + CMP (R00517, EC 2.7.1.48). Catalysed by uridine kinase: udk, Ami103574_03420.
* Cytidine => Uridine. Cytidine + H2O <=> Uridine + Ammonia (R01878, EC 3.5.4.5). Catalysed by cytidine deaminase: cdd (Ami103574_07915).
* Cytidine <=> Cytosine. Cytidine + Orthophosphate <=> Cytosine + alpha-D-Ribose 1-phosphate (R02296, EC 2.4.2.2). Catalysed by pyrimidine-nucleoside phosphorylase: Ami103574_11060.
* dCMP => dUMP. dCMP + H2O <=> dUMP + Ammonia (R01663, EC 3.5.4.12). Catalysed by dCMP deaminase: Ami103574_15440.
* dUMP => dUDP. ATP + dUMP <=> ADP + dUDP (R02098, EC 2.7.4.9). Catalysed by dTMP kinase: Ami103574_12830.
* dUMP => Deoxyuridine. dUMP + H2O <=> Deoxyuridine + Orthophosphate (R02102, EC 3.1.3.5). Catalysed by 5'/3'-nucleotidase: surE.
* Deoxyuridine => dUMP. ATP + Deoxyuridine <=> ADP + dUMP (R02099, EC 2.7.1.21). Catalysed by thymidine kinase: Ami103574_11795.
* dCMP => Deoxycytidine. dCMP + H2O <=> Deoxycytidine + Orthophosphate (R01664, EC 3.1.3.5). Catalysed by 5'/3'-nucleotidase: surE.
* dCMP <=> dCDP. ATP + dCMP <=> ADP + dCDP (R01665, EC 2.7.4.25). Catalysed by CMP/dCMP kinase: Ami103574_11365.
* Deoxycytidine => Deoxyuridine. Deoxycytidine + H2O <=> Deoxyuridine + Ammonia (R02485, EC 3.5.4.5). Catalysed by cytidine deaminase: cdd.
* dTMP => Thymidine. dTMP + H2O <=> Thymidine + Orthophosphate (R01569, EC 3.1.3.5). Catalysed by 5'/3'-nucleotidase: surE.
* Thymidine => dTMP. ATP + Thymidine <=> ADP + dTMP (R01567, EC 2.7.1.21). Catalysed by thymidine kinase: Ami103574_11795.
* Thymidine <=> Thymine. Thymidine + Orthophosphate <=> Thymine + 2-Deoxy-D-ribose 1-phosphate (R01570, EC 2.4.2.2). Catalysed by pyrimidine-nucleoside phosphorylase: Ami103574_11060.
* dTTP => dTMP. dTTP + H2O <=> dTMP + Diphosphate (R11323, EC 3.6.1.9, 3.6.1.-). Catalysed by nucleoside triphosphate diphosphatase: mazG (Ami103574_09905); nucleoside triphosphate pyrophosphatase: maf (Ami103574_11225).
* Adenosine <=> Adenine. Adenosine + Orthophosphate <=> Adenine + alpha-D-Ribose 1-phosphate (R01561, EC 2.4.2.1). Catalysed by purine-nucleoside phosphorylase: deoD; purine-nucleoside/S-methyl-5'-thioadenosine phosphorylase / adenosine deaminase: pgeF.
* Xanthine => Xanthosine 5'-phosphate. Xanthosine 5'-phosphate + Diphosphate <=> Xanthine + 5-Phospho-alpha-D-ribose 1-diphosphate (R02142, EC 2.4.2.22, 2.4.2.8). Catalysed by hypoxanthine phosphoribosyltransferase: hpt; xanthine phosphoribosyltransferase: Ami103574_03370.
* Xanthosine 5'-phosphate => Xanthosine. Xanthosine 5'-phosphate + H2O <=> Xanthosine + Orthophosphate (R02719, EC 3.1.3.5). Catalysed by 5'/3'-nucleotidase: surE.
* Xanthosine <=> Xanthine. Xanthosine + Orthophosphate <=> Xanthine + alpha-D-Ribose 1-phosphate (R02297, EC 2.4.2.1). Catalysed by purine-nucleoside phosphorylase: deoD.
* ATP => AMP. ATP + H2O <=> AMP + Diphosphate (R00087, EC 3.6.1.9). Catalysed by nucleoside triphosphate diphosphatase: mazG.
* ATP => dATP. ATP + Formate <=> dATP + CO2 + H2O (R11634, EC 1.1.98.6). Catalysed by ribonucleoside-triphosphate reductase (formate): Ami103574_08500.
* GTP => GMP. GTP + H2O <=> GMP + Diphosphate (R00426, EC 3.6.1.9). Catalysed by nucleoside triphosphate diphosphatase: mazG.
* GTP => dGTP. GTP + Formate <=> dGTP + CO2 + H2O (R11633, EC 1.1.98.6). Catalysed by ribonucleoside-triphosphate reductase (formate): Ami103574_08500.
* UTP => UMP. UTP + H2O <=> UMP + Diphosphate (R00662, EC 3.6.1.9, 3.6.1.-). Catalysed by nucleoside triphosphate diphosphatase: mazG; nucleoside triphosphate pyrophosphatase: maf.
* UTP => dUTP. UTP + Formate <=> dUTP + CO2 + H2O (R11635, EC 1.1.98.6). Catalysed by ribonucleoside-triphosphate reductase (formate): Ami103574_08500.
* CTP => CMP. CTP + H2O <=> CMP + Diphosphate (R00515, EC 3.6.1.9, 3.6.1.-). Catalysed by nucleoside triphosphate diphosphatase: mazG; nucleoside triphosphate pyrophosphatase: maf.
* CTP => dCTP. CTP + Formate <=> dCTP + CO2 + H2O (R11636, EC 1.1.98.6). Catalysed by ribonucleoside-triphosphate reductase (formate): Ami103574_08500.
* XTP => Xanthosine 5'-phosphate. XTP + H2O <=> Xanthosine 5'-phosphate + Diphosphate (R02720, EC 3.6.1.66). Catalysed by XTP/dITP diphosphohydrolase: rdgB (Ami103574_03080).
* dITP => 2'-Deoxyinosine 5'-phosphate. dITP + H2O <=> 2'-Deoxyinosine 5'-phosphate + Diphosphate (R03531, EC 3.6.1.66). Catalysed by XTP/dITP diphosphohydrolase: rdgB.
* 2'-Deoxyinosine 5'-phosphate => Deoxyinosine. 2'-Deoxyinosine 5'-phosphate + H2O <=> Deoxyinosine + Orthophosphate (R12958, EC 3.1.3.5). Catalysed by 5'/3'-nucleotidase: surE.
* Deoxyinosine <=> Hypoxanthine. Deoxyinosine + Orthophosphate <=> Hypoxanthine + 2-Deoxy-D-ribose 1-phosphate (R02748, EC 2.4.2.1). Catalysed by purine-nucleoside phosphorylase: deoD.
* dAMP <=> dADP. ATP + dAMP <=> ADP + dADP (R01547, EC 2.7.4.3). Catalysed by adenylate kinase: Ami103574_03540.
* dAMP => Deoxyadenosine. dAMP + H2O <=> Deoxyadenosine + Orthophosphate (R02088, EC 3.1.3.5). Catalysed by 5'/3'-nucleotidase: surE.
* Deoxyadenosine <=> Adenine. Deoxyadenosine + Orthophosphate <=> Adenine + 2-Deoxy-D-ribose 1-phosphate (R02557, EC 2.4.2.1). Catalysed by purine-nucleoside phosphorylase: deoD.
